One subsystem of Path2Models BMID000000141327, a genome-scale metabolic model of Enterobacter aerogenes (strain ATCC 13048 / DSM 30053 / JCM 1235 / KCTC 2190 / NBRC 13534 / NCIMB 10102 / NCTC 10006): 3 reactions and 6 genes.
The model assigns no subsystems; reactions are grouped by the KEGG pathway of their KEGG reaction, so a group may be only a fragment of its pathway. Arrows are two-way because the pipeline did not curate directions.

1. (R)-3-Hydroxybutanoate:NAD+ oxidoreductase, EC 1.1.1.30
   (R)-3-hydroxybutanoate + NAD(+) <-> H(+) + NADH(2-) + acetoacetate  (intracellular)
   Genes: EAE_17510 or MetaCyc_GHNA_3569_MONOMER

2. succinyl-CoA:acetoacetate CoA-transferase, EC 2.8.3.5
   acetoacetate + succinyl-CoA(5-) <-> acetoacetyl-CoA(4-) + succinate(2-)  (intracellular)
   Genes: EAE_17530 or EAE_17535

3. Acetyl-CoA:acetyl-CoA C-acetyltransferase, EC 2.3.1.16, 2.3.1.9
   CoA + acetoacetyl-CoA(4-) <-> 2 acetyl-CoA(4-)  (intracellular)
   Genes: EAE_02245 or EAE_17525

Genes: EAE_02245, EAE_17525, EAE_17510, MetaCyc_GHNA_3569_MONOMER, EAE_17530, EAE_17535

Subsystem: Synthesis and degradation of ketone bodies